A KEGG organism pathway
Organism: Halomonas sp. H10-59 (Prokaryotes > Bacteria > other Gammaproteobacteria > Oceanospirillales)
Projected from a reference pathway through KEGG orthologs, so not all of it need apply to this organism.
Only part of this genome's gene assignments is listed here.

Reactions
* (2S,4S)-4-Hydroxy-2,3,4,5-tetrahydrodipicolinate => 2,3,4,5-Tetrahydrodipicolinate. 2,3,4,5-Tetrahydrodipicolinate + NAD+ + H2O <=> (2S,4S)-4-Hydroxy-2,3,4,5-tetrahydrodipicolinate + NADH + H+ (R04198, EC 1.17.1.8). Catalysed by 4-hydroxy-tetrahydrodipicolinate reductase: dapB (NFG57_01120).
* (2S,4S)-4-Hydroxy-2,3,4,5-tetrahydrodipicolinate => 2,3,4,5-Tetrahydrodipicolinate. 2,3,4,5-Tetrahydrodipicolinate + NADP+ + H2O <=> (2S,4S)-4-Hydroxy-2,3,4,5-tetrahydrodipicolinate + NADPH + H+ (R04199, EC 1.17.1.8). Catalysed by 4-hydroxy-tetrahydrodipicolinate reductase: dapB.
* LL-2,6-Diaminoheptanedioate <=> meso-2,6-Diaminoheptanedioate (R02735, EC 5.1.1.7). Catalysed by diaminopimelate epimerase: dapF (NFG57_00670).
* 2,3,4,5-Tetrahydrodipicolinate => N-Succinyl-2-L-amino-6-oxoheptanedioate. Succinyl-CoA + 2,3,4,5-Tetrahydrodipicolinate + H2O <=> CoA + N-Succinyl-2-L-amino-6-oxoheptanedioate (R04365, EC 2.3.1.117). Catalysed by 2,3,4,5-tetrahydropyridine-2,6-dicarboxylate N-succinyltransferase: dapD (NFG57_17275).

The pathway described above: Lysine biosynthesis - Halomonas sp. H10-59
KEGG pathway hahq00300
Class: Metabolism > Amino acid metabolism
